beta-Lactam resistance - Streptococcus pneumoniae TIGR4 (virulent serotype 4)
KEGG pathway spn01501
Organism: Streptococcus pneumoniae TIGR4 (virulent serotype 4) (Prokaryotes > Bacteria > Bacilli > Streptococcus)
Projected from a reference pathway through KEGG orthologs, so not all of it need apply to this organism.
Class: Human Diseases > Drug resistance: antimicrobial

[Interactions and regulation (reference wiring, genes placed by orthology)]
  SP_0010 [ampC] inhibits beta-Lactam antibiotics.
  beta-Lactam antibiotics inhibits pbp1A, pbp1B, pbp2A, penA and pbpX.
  beta-Lactam antibiotics indirectly activates aliA group (aliA, aliB, amiA, amiC, amiD, amiE, amiF).

[Genes]
  SP_0010: conserved domain protein [K01467; EC 3.5.2.6]
  aliA (SP_0366): oligopeptide ABC transporter, oligopeptide-binding protein AliA [K15580]
  aliB (SP_1527): oligopeptide ABC transporter, oligopeptide-binding protein AliB [K15580]
  amiA (SP_1891): oligopeptide ABC transporter, oligopeptide-binding protein AmiA [K15580]
  amiC (SP_1890): oligopeptide ABC transporter, permease protein AmiC [K15581]
  amiD (SP_1889): oligopeptide ABC transporter, permease protein AmiD [K15582]
  amiE (SP_1888): oligopeptide ABC transporter, ATP-binding protein AmiE [K15583]
  amiF (SP_1887): oligopeptide ABC transporter, ATP-binding protein AmiF [K10823]
  pbp1A (SP_0369): penicillin-binding protein 1A [K05366; EC 2.4.99.28, 3.4.16.4]
  pbp1B (SP_2099): penicillin-binding protein 1B [K03693]
  pbp2A (SP_2010): penicillin-binding protein 2A [K12555; EC 2.4.99.28, 3.4.16.4]
  penA (SP_1673): penicillin-binding protein 2B [K00687]
  pbpX (SP_0336): penicillin-binding protein 2X [K12556]
